One subsystem of Gut microbiome atlas model msp_0236, a genome-scale metabolic model of [Eubacterium] ventriosum (metagenomic species pangenome msp_0236): 5 reactions.
The model file names no subsystems; reactions are grouped by the subsystem or pathway that their identifiers have in BiGG, VMH, KEGG or MetaCyc, so a group may be only a fragment of its pathway.

reaction | equation | compartment | EC | gene rule | PMID
Acetyl-CoA:orthophosphate acetyltransferase | Phosphate + Acetyl-CoA + H+ <-> CoA + Acetylphosphate | cytosol | 2.3.1.8 | - | -
ATP:acetate phosphotransferase | ADP + Acetylphosphate -> ATP + Acetate + H+ | cytosol | 2.7.2.1, 2.7.2.15 | - | -
3-Sulfoalanine carboxy-lyase | H+ + L-Cysteate -> CO2 + Taurine | cytosol | 4.1.1.15, 4.1.1.29 | - | -
(5-Glutamyl)-peptide:amino-acid 5-glutamyltransferase | H+ + Taurine + (5-L-Glutamyl)-peptide <-> 5-Glutamyl-taurine + Peptide | cytosol | 2.3.2.2 | - | -
3-Sulfino-L-alanine carboxy-lyase | H+ + 3-Sulfinoalanine -> CO2 + Hypotaurine | cytosol | 4.1.1.15, 4.1.1.29 | - | -

Subsystem: Taurine and hypotaurine metabolism